A KEGG organism pathway
Organism: Pseudomonas fluorescens Pf0-1 (Prokaryotes > Bacteria > other Gammaproteobacteria > Pseudomonas)
Derived from the reference map by orthology, which does not show that the pathway is active here.

[Reaction sequence 1 (genes listed for only part of it)]
Step 1: L-Lysine => 5-Aminopentanamide. L-Lysine + Oxygen <=> 5-Aminopentanamide + CO2 + H2O (R00449, EC 1.13.12.2). Catalysed by lysine 2-monooxygenase: Pfl01_5154.
Step 2: 5-Aminopentanamide => 5-Aminopentanoate. 5-Aminopentanamide + H2O <=> 5-Aminopentanoate + Ammonia (R02273, EC 3.5.1.30). Catalysed by 5-aminopentanamidase: Pfl01_5155.
Step 3: 5-Aminopentanoate <=> 5-Oxopentanoate. 5-Aminopentanoate + 2-Oxoglutarate <=> 5-Oxopentanoate + L-Glutamate (R02274, EC 2.6.1.48). Catalysed by 5-aminovalerate/4-aminobutyrate aminotransferase: Pfl01_0188.
Step 4: 5-Oxopentanoate <=> Glutarate. 5-Oxopentanoate + NAD+ + H2O <=> Glutarate + NADH + H+ (R02401, EC 1.2.1.20). Catalysed by succinate-semialdehyde dehydrogenase / glutarate-semialdehyde dehydrogenase: Pfl01_2805, Pfl01_0187.
Step 5: Glutarate + 2-Oxoglutarate => (S)-2-Hydroxyglutarate + Succinate. Reaction R12216. No gene is listed for this step.
Step 6: (S)-2-Hydroxyglutarate => 2-Oxoglutarate. Reaction R12217. No gene is listed for this step.
Step 7: From the product of step 4: Glutarate => Glutaryl-CoA. Glutarate + Succinyl-CoA <=> Glutaryl-CoA + Succinate (R13035, EC 2.8.3.-). Catalysed by glutaryl-CoA transferase: Pfl01_0118.
Step 8: Glutaryl-CoA => Crotonoyl-CoA. Glutaryl-CoA + Electron-transferring flavoprotein <=> Crotonoyl-CoA + Reduced electron-transferring flavoprotein + CO2 (R02488, EC 1.3.8.6). Catalysed by glutaryl-CoA dehydrogenase: Pfl01_0117.
Step 9: Crotonoyl-CoA => (S)-3-Hydroxybutanoyl-CoA. (S)-3-Hydroxybutanoyl-CoA <=> Crotonoyl-CoA + H2O (R03026, EC 4.2.1.17). Catalysed by enoyl-CoA hydratase: Pfl01_2866; 3-hydroxyacyl-CoA dehydrogenase / enoyl-CoA hydratase / 3-hydroxybutyryl-CoA epimerase: Pfl01_1740; 3-hydroxyacyl-CoA dehydrogenase / enoyl-CoA hydratase / 3-hydroxybutyryl-CoA epimerase / enoyl-CoA isomerase: fadB (Pfl01_3879).
Step 10: (S)-3-Hydroxybutanoyl-CoA <=> Acetoacetyl-CoA. (S)-3-Hydroxybutanoyl-CoA + NAD+ <=> Acetoacetyl-CoA + NADH + H+ (R01975, EC 1.1.1.35). Catalysed by 3-hydroxyacyl-CoA dehydrogenase / enoyl-CoA hydratase / 3-hydroxybutyryl-CoA epimerase: Pfl01_1740; 3-hydroxyacyl-CoA dehydrogenase / enoyl-CoA hydratase / 3-hydroxybutyryl-CoA epimerase / enoyl-CoA isomerase: fadB.
Step 11: Acetoacetyl-CoA => Acetyl-CoA. 2 Acetyl-CoA <=> CoA + Acetoacetyl-CoA (R00238, EC 2.3.1.9). Catalysed by acetyl-CoA C-acetyltransferase: Pfl01_2868, Pfl01_2074, Pfl01_1739, Pfl01_0656.

[Further reactions]
- Delta1-Piperideine-2-carboxylate => L-Pipecolate. L-Pipecolate + NADP+ <=> Delta1-Piperideine-2-carboxylate + NADPH + H+ (R02203, EC 1.5.1.21). Catalysed by delta1-piperideine-2-carboxylate reductase: Pfl01_2567.
- L-Pipecolate => (S)-2,3,4,5-Tetrahydropyridine-2-carboxylate. (S)-2,3,4,5-Tetrahydropyridine-2-carboxylate <=> L-Pipecolate (R08414). Catalysed by L-pipecolate oxidase: Pfl01_0551.
- L-2-Aminoadipate 6-semialdehyde <=> L-2-Aminoadipate (R13037). Catalysed by L-aminoadipate-semialdehyde dehydrogenase: Pfl01_0550.
- 2-Oxoadipate => (R)-2-Hydroxyglutarate. 2-Oxoadipate + Oxygen <=> (R)-2-Hydroxyglutarate + CO2 (R13011, EC 1.13.11.93). Catalysed by 2-oxoadipate dioxygenase/decarboxylase: Pfl01_2046.
- (R)-2-Hydroxyglutarate <=> 2-Oxoglutarate (R13036, EC 1.1.-.-). Catalysed by (R)-2-hydroxyglutarate dehydrogenase: Pfl01_3281.
- [Dihydrolipoyllysine-residue succinyltransferase] S-glutaryldihydrolipoyllysine => Glutaryl-CoA. Glutaryl-CoA + Enzyme N6-(dihydrolipoyl)lysine <=> CoA + [Dihydrolipoyllysine-residue succinyltransferase] S-glutaryldihydrolipoyllysine (R02571, EC 2.3.1.61). Catalysed by 2-oxoglutarate dehydrogenase E2 component (dihydrolipoamide succinyltransferase): Pfl01_1615.
- Enzyme N6-(dihydrolipoyl)lysine => Enzyme N6-(lipoyl)lysine. Enzyme N6-(dihydrolipoyl)lysine + NAD+ <=> Enzyme N6-(lipoyl)lysine + NADH + H+ (R07618, EC 1.8.1.4). Catalysed by dihydrolipoyl dehydrogenase: lpdA (Pfl01_5671), Pfl01_3466, Pfl01_1616.
- 5-Aminopentanal => 5-Aminopentanoate. 5-Aminopentanal + NAD+ + H2O <=> 5-Aminopentanoate + NADH + H+ (R12215, EC 1.2.1.19). Catalysed by aminobutyraldehyde dehydrogenase: Pfl01_1044, Pfl01_1049.
- 4-Trimethylammoniobutanal => 4-Trimethylammoniobutanoate. 4-Trimethylammoniobutanal + NAD+ + H2O <=> 4-Trimethylammoniobutanoate + NADH + H+ (R03283, EC 1.2.1.3). Catalysed by aldehyde dehydrogenase (NAD+): Pfl01_2261.
- 4-Trimethylammoniobutanoate => Carnitine. 4-Trimethylammoniobutanoate + 2-Oxoglutarate + Oxygen <=> Carnitine + Succinate + CO2 (R02397, EC 1.14.11.1). Catalysed by gamma-butyrobetaine dioxygenase: Pfl01_5234.

The pathway described above: Lysine degradation - Pseudomonas fluorescens Pf0-1
KEGG pathway pfo00310
Class: Metabolism > Amino acid metabolism

[Modules complete in this genome]
- Lysine degradation, bacteria, L-lysine => glutarate => succinate/acetyl-CoA (M00957)
